Cholesterol biosynthesis 3 (Kandustch-Russell pathway) in Homo sapiens
Subsystem of blankName (saracardoso/Metabolic_Models), a genome-scale metabolic model of Homo sapiens. It holds 16 reactions and 9 genes.

reaction | equation | compartment | EC | gene rule | PMID
MAR01535 | H+ + lanosterol + NADPH => 24,25-dihydrolanosterol + NADP+ | cytosol | 1.3.1.72 | DHCR24 | - Closed in the default model.
MAR01536 | 24,25-dihydrolanosterol + H+ + NADPH + O2 => 4,4-dimethyl-14alpha-hydroxymethyl-5alpha-cholesta-8-en-3beta-ol + H2O + NADP+ | cytosol | 1.14.13.70 | CYP51A1 | - Closed in the default model.
MAR01538 | 4,4-dimethyl-14alpha-hydroxymethyl-5alpha-cholesta-8-en-3beta-ol + H+ + NADPH + O2 => 4,4-dimethyl-14alpha-formyl-5alpha-cholesta-8-en-3beta-ol + 2 H2O + NADP+ | cytosol | 1.14.13.70 | CYP51A1 | - Closed in the default model.
MAR01539 | 4,4-dimethyl-14alpha-formyl-5alpha-cholesta-8-en-3beta-ol + NADPH + O2 => 4,4-dimethyl-5alpha-cholesta-8,14-dien-3-beta-ol + formate + H2O + NADP+ | cytosol | 1.14.13.70 | CYP51A1 | - Closed in the default model.
MAR01540 | 4,4-dimethyl-5alpha-cholesta-8,14-dien-3-beta-ol + H+ + NADPH => 4,4-dimethyl-5alpha-cholesta-8-en-3-beta-ol + NADP+ | cytosol | 1.3.1.70 | LBR or TM7SF2 | 11111101 Closed in the default model.
MAR01543 | 4,4-dimethyl-5alpha-cholesta-8-en-3-beta-ol + H+ + NADPH + O2 => 4alpha-hydroxymethyl-4beta-methyl-5alpha-cholesta-8-en-3beta-ol + H2O + NADP+ | cytosol | 1.14.13.72 | MSMO1 or FAXDC2 | - Closed in the default model.
MAR01544 | 4alpha-hydroxymethyl-4beta-methyl-5alpha-cholesta-8-en-3beta-ol + H+ + NADPH + O2 => 4alpha-formyl-4beta-methyl-5alpha-cholesta-8-en-3beta-ol + 2 H2O + NADP+ | cytosol | 1.14.13.72 | MSMO1 or FAXDC2 | - Closed in the default model.
MAR01545 | 4alpha-formyl-4beta-methyl-5alpha-cholesta-8-en-3beta-ol + H+ + NADPH + O2 => 4alpha-carboxy-4beta-methyl-5alpha-cholesta-8-en-3beta-ol + H2O + NADP+ | cytosol | 1.14.13.72 | MSMO1 or FAXDC2 | - Closed in the default model.
MAR01546 | 4alpha-carboxy-4beta-methyl-5alpha-cholesta-8-en-3beta-ol + NADP+ => 4alpha-methyl-5alpha-cholesta-8-en-3-one + CO2 + H+ + NADPH | cytosol | 1.1.1.170 | NSDHL | - Closed in the default model.
MAR01547 | 4alpha-methyl-5alpha-cholesta-8-en-3-one + H+ + NADPH => 4alpha-methyl-cholesta-8-enol + NADP+ | cytosol | 1.1.1.270 | HSD17B7 | - Closed in the default model.
MAR01548 | 4alpha-methyl-cholesta-8-enol + H+ + NADPH + O2 => 4alpha-hydroxymethyl-5alpha-cholesta-8-en-3beta-ol + H2O + NADP+ | cytosol | 1.14.13.72 | MSMO1 or FAXDC2 | - Closed in the default model.
MAR01549 | 4alpha-hydroxymethyl-5alpha-cholesta-8-en-3beta-ol + H+ + NADPH + O2 => 4alpha-formyl-5alpha-cholesta-8-en-3beta-ol + 2 H2O + NADP+ | cytosol | 1.14.13.72 | MSMO1 or FAXDC2 | - Closed in the default model.
MAR01550 | 4alpha-formyl-5alpha-cholesta-8-en-3beta-ol + H+ + NADPH + O2 => 4alpha-carboxy-5alpha-cholesta-8-en-3beta-ol + H2O + NADP+ | cytosol | 1.14.13.72 | MSMO1 or FAXDC2 | - Closed in the default model.
MAR01551 | 4alpha-carboxy-5alpha-cholesta-8-en-3beta-ol + NADP+ => 5alpha-cholesta-8-en-3-one + CO2 + H+ + NADPH | cytosol | 1.1.1.170 | NSDHL | - Closed in the default model.
MAR01552 | 5alpha-cholesta-8-en-3-one + H+ + NADPH => cholestenol + NADP+ | cytosol | 1.1.1.270 | HSD17B7 | - Closed in the default model.
MAR01553 | cholestenol => lathosterol | cytosol | 5.3.3.5 | EBP | 11111101, 12133002, 4475632, 5810070